E_limosum (behzadk/ParaGEM): 4 hydroxyphenylacetate catabolism
Organism: an organism or community that the file does not name
5 reactions and 4 genes.
The model file names no subsystems; reactions are grouped by the subsystem or pathway that their identifiers have in BiGG, VMH, KEGG or MetaCyc, so a group may be only a fragment of its pathway.

1. 4 hydroxyphenylacetate 3 monooxygenase nadh (HPA3MO), EC 1.14.14.9
   H+ + NADH + O2 + 4-Hydroxyphenylacetate => H2O + NAD+ + 3-4-Dihydroxyphenylacetate  (cytosol)
   Genes: DSM20543_03615

2. 3 4 dihydroxyphenylacetate 2 3 dioxygenase (DHPDO), EC 1.13.11.15
   O2 + 3-4-Dihydroxyphenylacetate => H+ + 2-Hydroxy-5-carboxymethylmuconate-Semialdehyde  (cytosol)
   Genes: DSM20543_01281

3. 4 carboxy 2 hydroxymuconate 6 semialdehyde dehydrogenase (CMCMSAD), EC 1.2.1.60
   H2O + NAD+ + 2-Hydroxy-5-carboxymethylmuconate-Semialdehyde => 2 H+ + NADH + 5-Carboxymethyl-2-hydroxymuconate  (cytosol)
   Genes: DSM20543_02397

4. 5 carboxymethyl 2 hydroxymuconate delta isomerase (CMHMI), EC 5.3.3.10
   5-Carboxymethyl-2-hydroxymuconate => 5-Carboxy-2-oxohept-3-enedioate  (cytosol)

5. 5 carboxy 2 oxohept 3 enedioate decarboxylation (OPTCCL)
   H+ + 5-Carboxy-2-oxohept-3-enedioate => CO2 + 2-Hydroxyhepta-2-4-dienedioate  (cytosol)
   Genes: DSM20543_04196